Transport, Inner Membrane in an organism or community that the file does not name (part 1 of 2)
Subsystem of Halomonas_RAST (EnuhBlaise/Halomonas-elongata-Genome-Scale-Model), a genome-scale metabolic model of an organism or community that the file does not name. It holds 227 reactions and 177 genes.
The model file names no subsystems; reactions are grouped by the subsystem or pathway that their identifiers have in BiGG, VMH, KEGG or MetaCyc, so a group may be only a fragment of its pathway.

reaction | equation | compartment | EC | gene rule | PMID
1,4-alpha-D-glucan transport via ABC system (periplasm) | ATP [cytosol] + H2O [cytosol] + 1,4-alpha-D-glucan [periplasm] → 1,4-alpha-D-glucan [cytosol] + ADP [cytosol] + H+ [cytosol] + Phosphate [cytosol] | several | - | (fig_6666666_879901_peg_2642 and fig_6666666_879901_peg_2647) or (fig_6666666_879901_peg_2642 and fig_6666666_879901_peg_2643 and fig_6666666_879901_peg_2644 and fig_6666666_879901_peg_2647) | -
2-Acyl-sn-glycero-3-phosphoethanolamine (n-C12:0) transporter via facilitated diffusion (periplasm) | 2-Acyl-sn-glycero-3-phosphoethanolamine (n-C12:0) [periplasm] → 2-Acyl-sn-glycero-3-phosphoethanolamine (n-C12:0) [cytosol] | several | - | - | -
2-Acyl-sn-glycero-3-phosphoethanolamine (n-C14:0) transporter via facilitated diffusion (periplasm) | 2-Acyl-sn-glycero-3-phosphoethanolamine (n-C14:0) [periplasm] → 2-Acyl-sn-glycero-3-phosphoethanolamine (n-C14:0) [cytosol] | several | - | - | -
2-Acyl-sn-glycero-3-phosphoethanolamine (n-C14:1) transporter via facilitated diffusion (periplasm) | 2-Acyl-sn-glycero-3-phosphoethanolamine (n-C14:1) [periplasm] → 2-Acyl-sn-glycero-3-phosphoethanolamine (n-C14:1) [cytosol] | several | - | - | -
2-Acyl-sn-glycero-3-phosphoethanolamine (n-C16:0) transporter via facilitated diffusion (periplasm) | 2-Acyl-sn-glycero-3-phosphoethanolamine (n-C16:0) [periplasm] → 2-Acyl-sn-glycero-3-phosphoethanolamine (n-C16:0) [cytosol] | several | - | - | -
2-Acyl-sn-glycero-3-phosphoethanolamine (n-C16:1) transporter via facilitated diffusion (periplasm) | 2-Acyl-sn-glycero-3-phosphoethanolamine (n-C16:1) [periplasm] → 2-Acyl-sn-glycero-3-phosphoethanolamine (n-C16:1) [cytosol] | several | - | - | -
2-Acyl-sn-glycero-3-phosphoethanolamine (n-C18:0) transporter via facilitated diffusion (periplasm) | 2-Acyl-sn-glycero-3-phosphoethanolamine (n-C18:0) [periplasm] → 2-Acyl-sn-glycero-3-phosphoethanolamine (n-C18:0) [cytosol] | several | - | - | -
2-Acyl-sn-glycero-3-phosphoethanolamine (n-C18:1) transporter via facilitated diffusion (periplasm) | 2-Acyl-sn-glycero-3-phosphoethanolamine (n-C18:1) [periplasm] → 2-Acyl-sn-glycero-3-phosphoethanolamine (n-C18:1) [cytosol] | several | - | - | -
2-Acyl-sn-glycero-3-phosphoglycerol (n-C12:0) transporter via facilitated diffusion (periplasm) | 2-Acyl-sn-glycero-3-phosphoglycerol (n-C12:0) [periplasm] → 2-Acyl-sn-glycero-3-phosphoglycerol (n-C12:0) [cytosol] | several | - | - | -
2-Acyl-sn-glycero-3-phosphoglycerol (n-C14:0) transporter via facilitated diffusion (periplasm) | 2-Acyl-sn-glycero-3-phosphoglycerol (n-C14:0) [periplasm] → 2-Acyl-sn-glycero-3-phosphoglycerol (n-C14:0) [cytosol] | several | - | - | -
2-Acyl-sn-glycero-3-phosphoglycerol (n-C14:1) transporter via facilitated diffusion (periplasm) | 2-Acyl-sn-glycero-3-phosphoglycerol (n-C14:1) [periplasm] → 2-Acyl-sn-glycero-3-phosphoglycerol (n-C14:1) [cytosol] | several | - | - | -
2-Acyl-sn-glycero-3-phosphoglycerol (n-C16:0) transporter via facilitated diffusion (periplasm) | 2-Acyl-sn-glycero-3-phosphoglycerol (n-C16:0) [periplasm] → 2-Acyl-sn-glycero-3-phosphoglycerol (n-C16:0) [cytosol] | several | - | - | -
2-Acyl-sn-glycero-3-phosphoglycerol (n-C16:1) transporter via facilitated diffusion (periplasm) | 2-Acyl-sn-glycero-3-phosphoglycerol (n-C16:1) [periplasm] → 2-Acyl-sn-glycero-3-phosphoglycerol (n-C16:1) [cytosol] | several | - | - | -
2-Acyl-sn-glycero-3-phosphoglycerol (n-C18:0) transporter via facilitated diffusion (periplasm) | 2-Acyl-sn-glycero-3-phosphoglycerol (n-C18:0) [periplasm] → 2-Acyl-sn-glycero-3-phosphoglycerol (n-C18:0) [cytosol] | several | - | - | -
2-Acyl-sn-glycero-3-phosphoglycerol (n-C18:1) transporter via facilitated diffusion (periplasm) | 2-Acyl-sn-glycero-3-phosphoglycerol (n-C18:1) [periplasm] → 2-Acyl-sn-glycero-3-phosphoglycerol (n-C18:1) [cytosol] | several | - | - | -
2DHGLCNkt tpp | H+ [periplasm] + 2-Dehydro-D-gluconate [periplasm] → H+ [cytosol] + 2-Dehydro-D-gluconate [cytosol] | several | - | - | -
3,4DHBZ1t LPAREN pp RPAREN | H+ [periplasm] + 3,4-Dihydroxybenzoate [periplasm] ⇌ H+ [cytosol] + 3,4-Dihydroxybenzoate [cytosol] | several | - | fig_6666666_879901_peg_3571 | -
DHCINM transport via diffusion   periplasm | 3,4-Dihydroxy-trans-cinnamate [periplasm] ⇌ 3,4-Dihydroxy-trans-cinnamate [cytosol] | several | - | - | -
H+/Isovalerate symport (periplasm) | H+ [periplasm] + 3-Methylbutanoic acid [periplasm] → H+ [cytosol] + 3-Methylbutanoic acid [cytosol] | several | - | fig_6666666_879901_peg_2787 | -
Na+/Isovalerate symport (periplasm) | Sodium [periplasm] + 3-Methylbutanoic acid [periplasm] → Sodium [cytosol] + 3-Methylbutanoic acid [cytosol] | several | - | fig_6666666_879901_peg_2787 | -
4 hydroxyphenylacetate transport in via proton symport periplasm | H+ [periplasm] + 4-Hydroxyphenylacetate [periplasm] → H+ [cytosol] + 4-Hydroxyphenylacetate [cytosol] | several | - | fig_6666666_879901_peg_3533 | -
4-hydroxy-L-threonine transport | H+ [periplasm] + 4-Hydroxy-L-threonine [periplasm] ⇌ 4-Hydroxy-L-threonine [cytosol] + H+ [cytosol] | several | - | - | -
5-Methylthio-D-ribose transport via proton symport (periplasm) | 5-Methylthio-D-ribose [cytosol] + H+ [cytosol] → 5-Methylthio-D-ribose [periplasm] + H+ [periplasm] | several | - | - | -
Acetoacetate transport via proton symport  (periplasm) | Acetoacetate [periplasm] + H+ [periplasm] ⇌ Acetoacetate [cytosol] + H+ [cytosol] | several | - | fig_6666666_879901_peg_3309 | -
Acetaldehyde reversible transport (periplasm) | Acetaldehyde [periplasm] ⇌ Acetaldehyde [cytosol] | several | - | none (spontaneous) | -
N-Acetyl-D-glucosamine transport via PEP:Pyr PTS  (periplasm) | Phosphoenolpyruvate [cytosol] + N-Acetyl-D-glucosamine [periplasm] → N-Acetyl-D-glucosamine 6-phosphate [cytosol] + Pyruvate [cytosol] | several | - | fig_6666666_879901_peg_1610 or (fig_6666666_879901_peg_1610 and fig_6666666_879901_peg_3537) | -
Pyruvate reversible transport via proton symport (periplasm) | H+ [periplasm] + Pyruvate [periplasm] ⇌ H+ [cytosol] + Pyruvate [cytosol] | several | - | fig_6666666_879901_peg_2787 | -
N-acetyl-D-mannosamine transport via PTS  (periplasm) | Phosphoenolpyruvate [cytosol] + N-Acetyl-D-mannosamine [periplasm] → N-Acetyl-D-mannosamine 6-phosphate [cytosol] + Pyruvate [cytosol] | several | - | fig_6666666_879901_peg_1610 | -
N-acetylmuramate transport via PEP:Pyr PTS (periplasm) | Phosphoenolpyruvate [cytosol] + N-Acetylmuramate [periplasm] → N-acetylmuramate 6-phosphate [cytosol] + Pyruvate [cytosol] | several | - | fig_6666666_879901_peg_1610 | -
O-Acetyl-L-serine export via facilitated transport | O-Acetyl-L-serine [cytosol] → O-Acetyl-L-serine [periplasm] | several | - | fig_6666666_879901_peg_2616 or fig_6666666_879901_peg_2635 or fig_6666666_879901_peg_3021 or fig_6666666_879901_peg_987 | -
Acetate reversible transport via proton symport (periplasm) | Acetate [periplasm] + H+ [periplasm] ⇌ Acetate [cytosol] + H+ [cytosol] | several | - | fig_6666666_879901_peg_2787 | -
Na+/Acetate symport (periplasm) | Acetate [periplasm] + Sodium [periplasm] ⇌ Acetate [cytosol] + Sodium [cytosol] | several | - | fig_6666666_879901_peg_2787 | -
Adenine transport via proton symport (reversible) (periplasm) | Adenine [periplasm] + H+ [periplasm] ⇌ Adenine [cytosol] + H+ [cytosol] | several | - | fig_6666666_879901_peg_1047 | -
L-alanine transport via ABC system (periplasm) | ATP [cytosol] + H2O [cytosol] + L-Alanine [periplasm] → ADP [cytosol] + L-Alanine [cytosol] + H+ [cytosol] + Phosphate [cytosol] | several | - | fig_6666666_879901_peg_425 or fig_6666666_879901_peg_50 or (fig_6666666_879901_peg_805 and fig_6666666_879901_peg_806 and fig_6666666_879901_peg_807 and fig_6666666_879901_peg_808 and fig_6666666_879901_peg_809) | -
D-alanyl-D-alanine (DalaDala) transport via ABC system (periplasm) | ATP [cytosol] + H2O [cytosol] + D-Alanyl-D-alanine [periplasm] → ADP [cytosol] + D-Alanyl-D-alanine [cytosol] + H+ [cytosol] + Phosphate [cytosol] | several | - | fig_6666666_879901_peg_1619 or fig_6666666_879901_peg_1682 or (fig_6666666_879901_peg_1619 and fig_6666666_879901_peg_1682) or (fig_6666666_879901_peg_1620 and fig_6666666_879901_peg_193 and fig_6666666_879901_peg_194 and fig_6666666_879901_peg_196) or (fig_6666666_879901_peg_1620 and fig_6666666_879901_peg_192 and fig_6666666_879901_peg_193 and fig_6666666_879901_peg_194 and fig_6666666_879901_peg_196) | -
L-alanine transport in via sodium symport (periplasm) | L-Alanine [periplasm] + Sodium [periplasm] → L-Alanine [cytosol] + Sodium [cytosol] | several | - | fig_6666666_879901_peg_2375 | -
Allantoin transport in via proton symport (periplasm) | Allantoin [periplasm] + H+ [periplasm] ⇌ Allantoin [cytosol] + H+ [cytosol] | several | - | fig_6666666_879901_peg_1174 | -
Arsenite efflux via ATP hydrolysis (periplasm) | Arsenite [cytosol] + ATP [cytosol] + H2O [cytosol] → ADP [cytosol] + H+ [cytosol] + Phosphate [cytosol] + Arsenite [periplasm] | several | 3.6.3.16 | fig_6666666_879901_peg_3960 | -
Arsenate reversible transport via symport (periplasm) | H+ [periplasm] + Arsenate [periplasm] ⇌ Arsenate [cytosol] + H+ [cytosol] | several | - | - | -
L-aspartate transport via ABC system (periplasm) | ATP [cytosol] + H2O [cytosol] + L-Aspartate [periplasm] → ADP [cytosol] + L-Aspartate [cytosol] + H+ [cytosol] + Phosphate [cytosol] | several | 3.6.3.21 | fig_6666666_879901_peg_1493 or fig_6666666_879901_peg_687 or (fig_6666666_879901_peg_4069 and fig_6666666_879901_peg_4070 and fig_6666666_879901_peg_4071 and fig_6666666_879901_peg_4072) | -
Aspartate transport via proton symport (2 H) (periplasm) | L-Aspartate [periplasm] + 2 H+ [periplasm] → L-Aspartate [cytosol] + 2 H+ [cytosol] | several | - | fig_6666666_879901_peg_1130 | -
L-aspartate transport in via proton symport (periplasm) | L-Aspartate [periplasm] + H+ [periplasm] → L-Aspartate [cytosol] + H+ [cytosol] | several | - | fig_6666666_879901_peg_803 | -
Butanol transport via proton symport (periplasm) | H+ [periplasm] + Butanol [periplasm] ⇌ H+ [cytosol] + Butanol [cytosol] | several | - | - | -
Butyrate transport via proton symport, reversible (periplasm) | Butyrate (n-C4:0) [periplasm] + H+ [periplasm] ⇌ Butyrate (n-C4:0) [cytosol] + H+ [cytosol] | several | - | fig_6666666_879901_peg_2787 or fig_6666666_879901_peg_3309 | -
Butyrate transport via sodium symport (periplasm) | Butyrate (n-C4:0) [periplasm] + Sodium [periplasm] → Butyrate (n-C4:0) [cytosol] + Sodium [cytosol] | several | - | fig_6666666_879901_peg_2787 | -
Benzoate transport in via proton symport (periplasm) | H+ [periplasm] + Benzoate [periplasm] → H+ [cytosol] + Benzoate [cytosol] | several | - | fig_6666666_879901_peg_2087 | -
Cadmium (Cd+2) transport out via proton antiport (periplasm) | Cadmium [cytosol] + H+ [periplasm] + Potassium [periplasm] → H+ [cytosol] + Potassium [cytosol] + Cadmium [periplasm] | several | - | fig_6666666_879901_peg_2913 or (fig_6666666_879901_peg_1456 and fig_6666666_879901_peg_1699) or (fig_6666666_879901_peg_1456 and fig_6666666_879901_peg_1699 and fig_6666666_879901_peg_2913) | -
L-Cysteinylglycine (Cys-Gly) transport via ABC system (periplasm) | ATP [cytosol] + H2O [cytosol] + Cys-Gly [periplasm] → ADP [cytosol] + Cys-Gly [cytosol] + H+ [cytosol] + Phosphate [cytosol] | several | - | (fig_6666666_879901_peg_1620 and fig_6666666_879901_peg_193 and fig_6666666_879901_peg_194 and fig_6666666_879901_peg_196) or (fig_6666666_879901_peg_1620 and fig_6666666_879901_peg_192 and fig_6666666_879901_peg_193 and fig_6666666_879901_peg_194 and fig_6666666_879901_peg_196) | -
Choline transport via ABC system (periplasm) | ATP [cytosol] + H2O [cytosol] + Choline [periplasm] → ADP [cytosol] + Choline [cytosol] + H+ [cytosol] + Phosphate [cytosol] | several | - | (fig_6666666_879901_peg_2543 and fig_6666666_879901_peg_2544 and fig_6666666_879901_peg_2545) or (fig_6666666_879901_peg_2543 and fig_6666666_879901_peg_2545 and fig_6666666_879901_peg_2546) or (fig_6666666_879901_peg_3904 and fig_6666666_879901_peg_3905 and fig_6666666_879901_peg_3906) or (fig_6666666_879901_peg_3904 and fig_6666666_879901_peg_3906 and fig_6666666_879901_peg_3907) or (fig_6666666_879901_peg_3904 and fig_6666666_879901_peg_3905 and fig_6666666_879901_peg_3906 and fig_6666666_879901_peg_3907) | -
Choline transport via proton symport (periplasm) | Choline [periplasm] + H+ [periplasm] → Choline [cytosol] + H+ [cytosol] | several | - | fig_6666666_879901_peg_1423 or fig_6666666_879901_peg_787 | -
Chitobiose transport via PEP:Pyr PTS (periplasm) | Phosphoenolpyruvate [cytosol] + N,N'-diacetylchitobiose [periplasm] → Diacetylchitobiose-6-phosphate [cytosol] + Pyruvate [cytosol] | several | - | fig_6666666_879901_peg_1610 | -
CO2 transporter via diffusion (periplasm) | CO2 [periplasm] ⇌ CO2 [cytosol] | several | - | none (spontaneous) | -
Cobalt transport out via proton antiporter (periplasm) | Co2+ [cytosol] + H+ [periplasm] + Potassium [periplasm] → H+ [cytosol] + Potassium [cytosol] + Co2+ [periplasm] | several | - | fig_6666666_879901_peg_2913 or (fig_6666666_879901_peg_1456 and fig_6666666_879901_peg_1699) or (fig_6666666_879901_peg_1456 and fig_6666666_879901_peg_1699 and fig_6666666_879901_peg_2913) | -
L-carnitine transport via ABC system (periplasm) | ATP [cytosol] + H2O [cytosol] + L-Carnitine [periplasm] → ADP [cytosol] + L-Carnitine [cytosol] + H+ [cytosol] + Phosphate [cytosol] | several | - | fig_6666666_879901_peg_18 or (fig_6666666_879901_peg_2543 and fig_6666666_879901_peg_2544 and fig_6666666_879901_peg_2545) or (fig_6666666_879901_peg_2543 and fig_6666666_879901_peg_2545 and fig_6666666_879901_peg_2546) | -
L-carnitine outward transport (H+ antiport) | L-Carnitine [periplasm] + H+ [periplasm] ⇌ L-Carnitine [cytosol] + H+ [cytosol] | several | - | - | -
D-carnitine transport via ABC system (periplasm) | ATP [cytosol] + H2O [cytosol] + D-Carnitine [periplasm] → ADP [cytosol] + D-Carnitine [cytosol] + H+ [cytosol] + Phosphate [cytosol] | several | - | fig_6666666_879901_peg_18 | -
D-carnitine outward transport (H+ antiport) | D-Carnitine [periplasm] + H+ [periplasm] ⇌ D-Carnitine [cytosol] + H+ [cytosol] | several | - | - | -
Carnitine/butyrobetaine antiporter (periplasm) | Gamma-butyrobetaine [cytosol] + L-Carnitine [periplasm] → L-Carnitine [cytosol] + Gamma-butyrobetaine [periplasm] | several | - | - | -
Copper transport via ABC system (periplasm) | ATP [cytosol] + H2O [cytosol] + Cu2+ [periplasm] → ADP [cytosol] + Cu2+ [cytosol] + H+ [cytosol] + Phosphate [cytosol] | several | 3.6.3.4 | fig_6666666_879901_peg_1682 | -
Cyanate transport via proton symport (periplasm) | Cyanate [periplasm] + H+ [periplasm] → Cyanate [cytosol] + H+ [cytosol] | several | - | fig_6666666_879901_peg_376 | -
2-dehydro-3-deoxy-D-gluconate transport via proton symport, reversible (periplasm) | 2-Dehydro-3-deoxy-D-gluconate [periplasm] + H+ [periplasm] ⇌ 2-Dehydro-3-deoxy-D-gluconate [cytosol] + H+ [cytosol] | several | - | - | -
D-lactate transport via proton symport (periplasm) | H+ [periplasm] + D-Lactate [periplasm] ⇌ H+ [cytosol] + D-Lactate [cytosol] | several | - | fig_6666666_879901_peg_2080 | -
Deoxy D ribose transport via proton symport periplasm | H+ [periplasm] + Deoxyribose [periplasm] ⇌ H+ [cytosol] + Deoxyribose [cytosol] | several | - | - | -
Ethanol reversible transport via diffusion (periplasm) | Ethanol [periplasm] ⇌ Ethanol [cytosol] | several | - | none (spontaneous) | -
Formaldehyde transport via diffusion (periplasm) | Formaldehyde [periplasm] ⇌ Formaldehyde [cytosol] | several | - | none (spontaneous) | -
Iron (III) transport via ABC system (GTP) (periplasm) | GTP [cytosol] + H2O [cytosol] + Fe3+ [periplasm] → Fe3+ [cytosol] + GDP [cytosol] + H+ [cytosol] + Phosphate [cytosol] | several | - | fig_6666666_879901_peg_3719 | -
Enterochelin transport2 via ABC system periplasm | ATP [cytosol] + Enterochelin [cytosol] + H2O [cytosol] → ADP [cytosol] + H+ [cytosol] + Phosphate [cytosol] + Enterochelin [periplasm] | several | - | fig_6666666_879901_peg_2050 | -
Ferulate transport via diffusion   periplasm | Ferulate [periplasm] ⇌ Ferulate [cytosol] | several | - | - | -
Formamide transport | Formamide [cytosol] ⇌ Formamide [periplasm] | several | - | - | -
Fructose transport via PEP:Pyr PTS (f6p generating) (periplasm) | Phosphoenolpyruvate [cytosol] + D-Fructose [periplasm] → D-Fructose 6-phosphate [cytosol] + Pyruvate [cytosol] | several | - | fig_6666666_879901_peg_1610 | -
D-fructose transport via PEP:Pyr PTS (periplasm) | Phosphoenolpyruvate [cytosol] + D-Fructose [periplasm] → D-Fructose 1-phosphate [cytosol] + Pyruvate [cytosol] | several | - | fig_6666666_879901_peg_1610 or (fig_6666666_879901_peg_1610 and fig_6666666_879901_peg_2630) | -
D-fructuronate transport via proton symport, reversible (periplasm) | D-Fructuronate [periplasm] + H+ [periplasm] ⇌ D-Fructuronate [cytosol] + H+ [cytosol] | several | - | - | -
L-fucose transport via proton symport (periplasm) | L-Fucose [periplasm] + H+ [periplasm] ⇌ L-Fucose [cytosol] + H+ [cytosol] | several | - | fig_6666666_879901_peg_3107 | -
Fumarate transport via proton symport (2 H) (periplasm) | Fumarate [periplasm] + 2 H+ [periplasm] → Fumarate [cytosol] + 2 H+ [cytosol] | several | - | fig_6666666_879901_peg_1130 | -
Sn-glycerol-3-phosphocholine transport via ABC system (periplasm) | ATP [cytosol] + H2O [cytosol] + Sn-Glycero-3-phosphocholine [periplasm] → ADP [cytosol] + Sn-Glycero-3-phosphocholine [cytosol] + H+ [cytosol] + Phosphate [cytosol] | several | - | (fig_6666666_879901_peg_3751 and fig_6666666_879901_peg_3752 and fig_6666666_879901_peg_3753 and fig_6666666_879901_peg_3754) or (fig_6666666_879901_peg_3751 and fig_6666666_879901_peg_3752 and fig_6666666_879901_peg_3753 and fig_6666666_879901_peg_856) | -
Sn-glycerol-3-phosphoethanolamine transport via ABC system (periplasm) | ATP [cytosol] + H2O [cytosol] + Sn-Glycero-3-phosphoethanolamine [periplasm] → ADP [cytosol] + Sn-Glycero-3-phosphoethanolamine [cytosol] + H+ [cytosol] + Phosphate [cytosol] | several | - | (fig_6666666_879901_peg_3751 and fig_6666666_879901_peg_3752 and fig_6666666_879901_peg_3753 and fig_6666666_879901_peg_3754) or (fig_6666666_879901_peg_3751 and fig_6666666_879901_peg_3752 and fig_6666666_879901_peg_3753 and fig_6666666_879901_peg_856) | -
Sn-glycerol-3-phosphoglycerol transport via ABC system (periplasm) | ATP [cytosol] + H2O [cytosol] + Glycerophosphoglycerol [periplasm] → ADP [cytosol] + Glycerophosphoglycerol [cytosol] + H+ [cytosol] + Phosphate [cytosol] | several | - | (fig_6666666_879901_peg_3751 and fig_6666666_879901_peg_3752 and fig_6666666_879901_peg_3753 and fig_6666666_879901_peg_3754) or (fig_6666666_879901_peg_3751 and fig_6666666_879901_peg_3752 and fig_6666666_879901_peg_3753 and fig_6666666_879901_peg_856) | -
Sn-glycerol-3-phosphoethanolamine transport via ABC system (periplasm) | ATP [cytosol] + H2O [cytosol] + Sn-Glycero-3-phospho-1-inositol [periplasm] → ADP [cytosol] + Sn-Glycero-3-phospho-1-inositol [cytosol] + H+ [cytosol] + Phosphate [cytosol] | several | - | (fig_6666666_879901_peg_3751 and fig_6666666_879901_peg_3752 and fig_6666666_879901_peg_3753 and fig_6666666_879901_peg_3754) or (fig_6666666_879901_peg_3751 and fig_6666666_879901_peg_3752 and fig_6666666_879901_peg_3753 and fig_6666666_879901_peg_856) | -
Sn-glycerol-3-phosphoserine transport via ABC system (periplasm) | ATP [cytosol] + H2O [cytosol] + Glycerophosphoserine [periplasm] → ADP [cytosol] + Glycerophosphoserine [cytosol] + H+ [cytosol] + Phosphate [cytosol] | several | - | (fig_6666666_879901_peg_3751 and fig_6666666_879901_peg_3752 and fig_6666666_879901_peg_3753 and fig_6666666_879901_peg_3754) or (fig_6666666_879901_peg_3751 and fig_6666666_879901_peg_3752 and fig_6666666_879901_peg_3753 and fig_6666666_879901_peg_856) | -
D-galactose transport via ABC system (periplasm) | ATP [cytosol] + H2O [cytosol] + D-Galactose [periplasm] → ADP [cytosol] + D-Galactose [cytosol] + H+ [cytosol] + Phosphate [cytosol] | several | 3.6.3.17 | fig_6666666_879901_peg_2950 or fig_6666666_879901_peg_3967 | -
D-galactonate transport via proton symport (periplasm) | D-Galactonate [periplasm] + H+ [periplasm] → D-Galactonate [cytosol] + H+ [cytosol] | several | - | - | -
D-galactarte transport via proton symport, reversible (periplasm) | D-Galactarate [periplasm] + H+ [periplasm] ⇌ D-Galactarate [cytosol] + H+ [cytosol] | several | - | - | -
D-galactose transport in via proton symport (periplasm) | D-Galactose [periplasm] + H+ [periplasm] → D-Galactose [cytosol] + H+ [cytosol] | several | - | fig_6666666_879901_peg_2087 | -
Galactitol transport via PEP:Pyr PTS (periplasm) | Phosphoenolpyruvate [cytosol] + Galactitol [periplasm] → Galactitol 1-phosphate [cytosol] + Pyruvate [cytosol] | several | - | fig_6666666_879901_peg_1610 | -
D-galacturonate transport via proton symport, reversible (periplasm) | D-Galacturonate [periplasm] + H+ [periplasm] ⇌ D-Galacturonate [cytosol] + H+ [cytosol] | several | - | fig_6666666_879901_peg_2087 | -
D-glucosamine transport via PEP:Pyr PTS (periplasm) | Phosphoenolpyruvate [cytosol] + D-Glucosamine [periplasm] → D-Glucosamine 6-phosphate [cytosol] + Pyruvate [cytosol] | several | - | fig_6666666_879901_peg_1610 | -
D-glucose transport via ABC system (periplasm) | ATP [cytosol] + H2O [cytosol] + D-Glucose [periplasm] → ADP [cytosol] + D-Glucose [cytosol] + H+ [cytosol] + Phosphate [cytosol] | several | 3.6.3.17 | fig_6666666_879901_peg_2950 or fig_6666666_879901_peg_3967 or (fig_6666666_879901_peg_3544 and fig_6666666_879901_peg_3545 and fig_6666666_879901_peg_3546 and fig_6666666_879901_peg_3547) | -
D-gluconate transport via proton symport, reversible (periplasm) | D-Gluconate [periplasm] + H+ [periplasm] ⇌ D-Gluconate [cytosol] + H+ [cytosol] | several | - | fig_6666666_879901_peg_3097 | -
D-glucose transport via PEP:Pyr PTS (periplasm) | Phosphoenolpyruvate [cytosol] + D-Glucose [periplasm] → D-Glucose 6-phosphate [cytosol] + Pyruvate [cytosol] | several | - | fig_6666666_879901_peg_1610 | -
D-glucarate transport via proton symport, reversible (periplasm) | D-Glucarate [periplasm] + H+ [periplasm] ⇌ D-Glucarate [cytosol] + H+ [cytosol] | several | - | - | -
D-glucose transport in via proton symport (periplasm) | D-Glucose [periplasm] + H+ [periplasm] → D-Glucose [cytosol] + H+ [cytosol] | several | - | fig_6666666_879901_peg_2087 or fig_6666666_879901_peg_858 | -
D-glucuronate transport via proton symport, reversible (periplasm) | D-Glucuronate [periplasm] + H+ [periplasm] ⇌ D-Glucuronate [cytosol] + H+ [cytosol] | several | - | fig_6666666_879901_peg_2087 | -
L-glutamine transport via ABC system (periplasm) | ATP [cytosol] + H2O [cytosol] + L-Glutamine [periplasm] → ADP [cytosol] + L-Glutamine [cytosol] + H+ [cytosol] + Phosphate [cytosol] | several | 3.6.3.21 | (fig_6666666_879901_peg_1492 and fig_6666666_879901_peg_1832) or (fig_6666666_879901_peg_3739 and fig_6666666_879901_peg_3740 and fig_6666666_879901_peg_3741) or (fig_6666666_879901_peg_805 and fig_6666666_879901_peg_806 and fig_6666666_879901_peg_807 and fig_6666666_879901_peg_808 and fig_6666666_879901_peg_809) | -
L-glutamate transport via ABC system (periplasm) | ATP [cytosol] + H2O [cytosol] + L-Glutamate [periplasm] → ADP [cytosol] + L-Glutamate [cytosol] + H+ [cytosol] + Phosphate [cytosol] | several | 3.6.3.21 | fig_6666666_879901_peg_1493 or fig_6666666_879901_peg_687 or (fig_6666666_879901_peg_4069 and fig_6666666_879901_peg_4070 and fig_6666666_879901_peg_4071 and fig_6666666_879901_peg_4072) | -
L-glutamate transport via proton symport, reversible (periplasm) | L-Glutamate [periplasm] + H+ [periplasm] ⇌ L-Glutamate [cytosol] + H+ [cytosol] | several | - | fig_6666666_879901_peg_803 or (fig_6666666_879901_peg_25 and fig_6666666_879901_peg_3049 and fig_6666666_879901_peg_3050) | -
Glycine betaine transport via ABC system (periplasm) | ATP [cytosol] + H2O [cytosol] + Glycine betaine [periplasm] → ADP [cytosol] + Glycine betaine [cytosol] + H+ [cytosol] + Phosphate [cytosol] | several | - | fig_6666666_879901_peg_3905 or (fig_6666666_879901_peg_1833 and fig_6666666_879901_peg_3734) or (fig_6666666_879901_peg_2543 and fig_6666666_879901_peg_2544 and fig_6666666_879901_peg_2545) or (fig_6666666_879901_peg_2543 and fig_6666666_879901_peg_2545 and fig_6666666_879901_peg_2546) or (fig_6666666_879901_peg_3904 and fig_6666666_879901_peg_3905 and fig_6666666_879901_peg_3906) or (fig_6666666_879901_peg_3904 and fig_6666666_879901_peg_3906 and fig_6666666_879901_peg_3907) or (fig_6666666_879901_peg_3904 and fig_6666666_879901_peg_3905 and fig_6666666_879901_peg_3906 and fig_6666666_879901_peg_3907) | -
Sn-Glycerol 2-phosphate transport via ABC system (periplasm) | ATP [cytosol] + H2O [cytosol] + Glycerol 2-phosphate [periplasm] → ADP [cytosol] + Glycerol 2-phosphate [cytosol] + H+ [cytosol] + Phosphate [cytosol] | several | - | (fig_6666666_879901_peg_3751 and fig_6666666_879901_peg_3752 and fig_6666666_879901_peg_3753 and fig_6666666_879901_peg_3754) or (fig_6666666_879901_peg_3751 and fig_6666666_879901_peg_3752 and fig_6666666_879901_peg_3753 and fig_6666666_879901_peg_856) | -
Sn-Glycerol 3-phosphate transport via ABC system (periplasm) | ATP [cytosol] + H2O [cytosol] + Glycerol 3-phosphate [periplasm] → ADP [cytosol] + Glycerol 3-phosphate [cytosol] + H+ [cytosol] + Phosphate [cytosol] | several | 3.6.3.20 | (fig_6666666_879901_peg_3751 and fig_6666666_879901_peg_3752 and fig_6666666_879901_peg_3753 and fig_6666666_879901_peg_3754) or (fig_6666666_879901_peg_3751 and fig_6666666_879901_peg_3752 and fig_6666666_879901_peg_3753 and fig_6666666_879901_peg_856) | -
Glycolate transport via proton symport, reversible (periplasm) | Glycolate [periplasm] + H+ [periplasm] ⇌ Glycolate [cytosol] + H+ [cytosol] | several | - | fig_6666666_879901_peg_2080 | -
Glycerol transport via channel (periplasm) | Glycerol [cytosol] ⇌ Glycerol [periplasm] | several | - | none (spontaneous) | -
Glycine transport in via sodium symport (periplasm) | Glycine [periplasm] + Sodium [periplasm] → Glycine [cytosol] + Sodium [cytosol] | several | - | fig_6666666_879901_peg_2375 | -
Guanine transport in via proton symport (periplasm) | Guanine [periplasm] + H+ [periplasm] → Guanine [cytosol] + H+ [cytosol] | several | - | fig_6666666_879901_peg_356 | -
H2O transport via diffusion (periplasm) | H2O [periplasm] ⇌ H2O [cytosol] | several | - | fig_6666666_879901_peg_1365 (can also be spontaneous) | -
H2s transport (periplasm) | Hydrogen sulfide [cytosol] → Hydrogen sulfide [periplasm] | several | - | none (spontaneous) | -
Hexanoate transport via proton symport, reversible (periplasm) | H+ [periplasm] + Hexanoate (n-C6:0) [periplasm] ⇌ H+ [cytosol] + Hexanoate (n-C6:0) [cytosol] | several | - | fig_6666666_879901_peg_3309 | -
L-histidine transport via ABC system (periplasm) | ATP [cytosol] + H2O [cytosol] + L-Histidine [periplasm] → ADP [cytosol] + H+ [cytosol] + L-Histidine [cytosol] + Phosphate [cytosol] | several | 3.6.3.21 | fig_6666666_879901_peg_1216 or (fig_6666666_879901_peg_1216 and fig_6666666_879901_peg_1217) or (fig_6666666_879901_peg_1492 and fig_6666666_879901_peg_1832) or (fig_6666666_879901_peg_4069 and fig_6666666_879901_peg_4070 and fig_6666666_879901_peg_4071 and fig_6666666_879901_peg_4072) or (fig_6666666_879901_peg_805 and fig_6666666_879901_peg_806 and fig_6666666_879901_peg_807 and fig_6666666_879901_peg_808 and fig_6666666_879901_peg_809) | -
L-homoserineserine efflux via proton symport | L-Homoserine [cytosol] + H+ [periplasm] → H+ [cytosol] + L-Homoserine [periplasm] | several | - | fig_6666666_879901_peg_2343 | -
Hypoxanthine transport in via proton symport (periplasm) | H+ [periplasm] + Hypoxanthine [periplasm] → H+ [cytosol] + Hypoxanthine [cytosol] | several | - | fig_6666666_879901_peg_356 | -
L-isoleucine transport via ABC system (periplasm) | ATP [cytosol] + H2O [cytosol] + L-Isoleucine [periplasm] → ADP [cytosol] + H+ [cytosol] + L-Isoleucine [cytosol] + Phosphate [cytosol] | several | - | fig_6666666_879901_peg_425 or fig_6666666_879901_peg_50 or (fig_6666666_879901_peg_422 and fig_6666666_879901_peg_423 and fig_6666666_879901_peg_426) or (fig_6666666_879901_peg_422 and fig_6666666_879901_peg_425 and fig_6666666_879901_peg_806) or (fig_6666666_879901_peg_426 and fig_6666666_879901_peg_50 and fig_6666666_879901_peg_610) or (fig_6666666_879901_peg_4069 and fig_6666666_879901_peg_4070 and fig_6666666_879901_peg_4071 and fig_6666666_879901_peg_4072) | -
Indole transport via proton symport, irreversible (periplasm) | H+ [cytosol] + Indole [cytosol] → H+ [periplasm] + Indole [periplasm] | several | - | fig_6666666_879901_peg_2022 or fig_6666666_879901_peg_3439 or fig_6666666_879901_peg_3440 or fig_6666666_879901_peg_3441 or (fig_6666666_879901_peg_3439 and fig_6666666_879901_peg_3441) | -
Na+/myo-inositol symporter (periplasm) | Myo-Inositol [periplasm] + Sodium [periplasm] → Myo-Inositol [cytosol] + Sodium [cytosol] | several | - | fig_6666666_879901_peg_3560 | -
KDO(2)-lipid IV A transport via ABC system (periplasm) | ATP [cytosol] + H2O [cytosol] + KDO(2)-lipid IV(A) [cytosol] → ADP [cytosol] + H+ [cytosol] + Phosphate [cytosol] + KDO(2)-lipid IV(A) [periplasm] | several | - | fig_6666666_879901_peg_2050 | -
L-alanyl-D-glutamate transport in via proton symport (periplasm) | L-alanine-D-glutamate [periplasm] + H+ [periplasm] → L-alanine-D-glutamate [cytosol] + H+ [cytosol] | several | - | fig_6666666_879901_peg_562 or fig_6666666_879901_peg_826 | -
L-alanyl-L-glutamate transport in via proton symport (periplasm) | L-alanine-L-glutamate [periplasm] + H+ [periplasm] → L-alanine-L-glutamate [cytosol] + H+ [cytosol] | several | - | fig_6666666_879901_peg_562 or fig_6666666_879901_peg_826 | -
Lactose transport via proton aniport (periplasm) | Lactose [cytosol] + H+ [periplasm] → H+ [cytosol] + Lactose [periplasm] | several | - | fig_6666666_879901_peg_3161 | -
L-leucine transport via ABC system (periplasm) | ATP [cytosol] + H2O [cytosol] + L-Leucine [periplasm] → ADP [cytosol] + H+ [cytosol] + L-Leucine [cytosol] + Phosphate [cytosol] | several | - | fig_6666666_879901_peg_425 or fig_6666666_879901_peg_50 or (fig_6666666_879901_peg_422 and fig_6666666_879901_peg_423 and fig_6666666_879901_peg_426) or (fig_6666666_879901_peg_422 and fig_6666666_879901_peg_425 and fig_6666666_879901_peg_806) or (fig_6666666_879901_peg_426 and fig_6666666_879901_peg_50 and fig_6666666_879901_peg_610) or (fig_6666666_879901_peg_4069 and fig_6666666_879901_peg_4070 and fig_6666666_879901_peg_4071 and fig_6666666_879901_peg_4072) or (fig_6666666_879901_peg_805 and fig_6666666_879901_peg_806 and fig_6666666_879901_peg_807 and fig_6666666_879901_peg_808 and fig_6666666_879901_peg_809) | -
L-lactate reversible transport via proton symport (periplasm) | H+ [periplasm] + L-Lactate [periplasm] ⇌ H+ [cytosol] + L-Lactate [cytosol] | several | - | fig_6666666_879901_peg_2080 | -
D-Malate transport via proton symport (2 H) (periplasm) | 2 H+ [periplasm] + D-Malate [periplasm] → 2 H+ [cytosol] + D-Malate [cytosol] | several | - | fig_6666666_879901_peg_1130 | -
Malate transport via proton symport (2 H) (periplasm) | 2 H+ [periplasm] + L-Malate [periplasm] → 2 H+ [cytosol] + L-Malate [cytosol] | several | - | fig_6666666_879901_peg_1130 | -
Maltose transport via ABC system (periplasm) | ATP [cytosol] + H2O [cytosol] + Maltose [periplasm] → ADP [cytosol] + H+ [cytosol] + Maltose [cytosol] + Phosphate [cytosol] | several | 3.6.3.19 | (fig_6666666_879901_peg_2642 and fig_6666666_879901_peg_2647) or (fig_6666666_879901_peg_2642 and fig_6666666_879901_peg_2643 and fig_6666666_879901_peg_2644 and fig_6666666_879901_peg_2647) | -
Maltohexaose transport via ABC system (periplasm) | ATP [cytosol] + H2O [cytosol] + Maltohexaose [periplasm] → ADP [cytosol] + H+ [cytosol] + Maltohexaose [cytosol] + Phosphate [cytosol] | several | - | (fig_6666666_879901_peg_2642 and fig_6666666_879901_peg_2647) or (fig_6666666_879901_peg_2642 and fig_6666666_879901_peg_2643 and fig_6666666_879901_peg_2644 and fig_6666666_879901_peg_2647) | -
Maltopentaose transport via ABC system (periplasm) | ATP [cytosol] + H2O [cytosol] + Maltopentaose [periplasm] → ADP [cytosol] + H+ [cytosol] + Maltopentaose [cytosol] + Phosphate [cytosol] | several | - | (fig_6666666_879901_peg_2642 and fig_6666666_879901_peg_2647) or (fig_6666666_879901_peg_2642 and fig_6666666_879901_peg_2643 and fig_6666666_879901_peg_2644 and fig_6666666_879901_peg_2647) | -